Biosynthesis of amino acids - Edaphobacter albus
KEGG pathway edg01230
Organism: Edaphobacter albus (Prokaryotes > Bacteria > Acidobacteriota > Edaphobacter)
Genes are placed on KEGG's reference pathway by orthology. The organism may not use every step.
Class: Pathway map

Valine/isoleucine biosynthesis, pyruvate => valine / 2-oxobutanoate => isoleucine (module M00019, complete in this genome)
(1) Pyruvate => (S)-2-Acetolactate. (S)-2-Acetolactate + CO2 <=> 2 Pyruvate (R00226, EC 2.2.1.6). Catalysed by acetolactate synthase I/II/III large subunit: ilvB (H7846_15195); acetolactate synthase I/III small subunit: ilvN (H7846_15200).
(2) (S)-2-Acetolactate <=> 3-Hydroxy-3-methyl-2-oxobutanoic acid (R05071, EC 1.1.1.86). Catalysed by ketol-acid reductoisomerase: ilvC (H7846_15205).
(3) 3-Hydroxy-3-methyl-2-oxobutanoic acid => (R)-2,3-Dihydroxy-3-methylbutanoate. (R)-2,3-Dihydroxy-3-methylbutanoate + NADP+ <=> 3-Hydroxy-3-methyl-2-oxobutanoic acid + NADPH + H+ (R04440, EC 1.1.1.86). Catalysed by ketol-acid reductoisomerase: ilvC.
* Alternative to steps 2-3: (S)-2-Acetolactate => (R)-2,3-Dihydroxy-3-methylbutanoate. (R)-2,3-Dihydroxy-3-methylbutanoate + NADP+ <=> (S)-2-Acetolactate + NADPH + H+ (R04439, EC 1.1.1.86). Catalysed by ketol-acid reductoisomerase: ilvC.
(4) (R)-2,3-Dihydroxy-3-methylbutanoate => 3-Methyl-2-oxobutanoic acid. (R)-2,3-Dihydroxy-3-methylbutanoate <=> 3-Methyl-2-oxobutanoic acid + H2O (R04441, EC 4.2.1.9). Catalysed by dihydroxy-acid dehydratase: ilvD (H7846_15185).
(5) 3-Methyl-2-oxobutanoic acid <=> L-Valine. L-Valine + 2-Oxoglutarate <=> 3-Methyl-2-oxobutanoic acid + L-Glutamate (R01214, EC 2.6.1.42). Catalysed by branched-chain amino acid aminotransferase: H7846_03740.
(6) New starting compound: 2-Oxobutanoate => (S)-2-Aceto-2-hydroxybutanoate. Pyruvate + 2-Oxobutanoate <=> (S)-2-Aceto-2-hydroxybutanoate + CO2 (R08648, EC 2.2.1.6). Catalysed by acetolactate synthase I/II/III large subunit: ilvB; acetolactate synthase I/III small subunit: ilvN.
(7) (S)-2-Aceto-2-hydroxybutanoate <=> (R)-3-Hydroxy-3-methyl-2-oxopentanoate (R05069, EC 1.1.1.86). Catalysed by ketol-acid reductoisomerase: ilvC.
(8) (R)-3-Hydroxy-3-methyl-2-oxopentanoate => (R)-2,3-Dihydroxy-3-methylpentanoate. (R)-2,3-Dihydroxy-3-methylpentanoate + NADP+ <=> (R)-3-Hydroxy-3-methyl-2-oxopentanoate + NADPH + H+ (R05068, EC 1.1.1.86). Catalysed by ketol-acid reductoisomerase: ilvC.
(9) (R)-2,3-Dihydroxy-3-methylpentanoate => (S)-3-Methyl-2-oxopentanoic acid. (R)-2,3-Dihydroxy-3-methylpentanoate <=> (S)-3-Methyl-2-oxopentanoic acid + H2O (R05070, EC 4.2.1.9). Catalysed by dihydroxy-acid dehydratase: ilvD.
(10) (S)-3-Methyl-2-oxopentanoic acid <=> L-Isoleucine. L-Isoleucine + 2-Oxoglutarate <=> (S)-3-Methyl-2-oxopentanoic acid + L-Glutamate (R02199, EC 2.6.1.42). Catalysed by branched-chain amino acid aminotransferase: H7846_03740.

Lysine biosynthesis, succinyl-DAP pathway, aspartate => lysine (module M00016, complete in this genome)
(1) L-Aspartate => 4-Phospho-L-aspartate. ATP + L-Aspartate <=> ADP + 4-Phospho-L-aspartate (R00480, EC 2.7.2.4). Catalysed by aspartate kinase: lysC (H7846_16460).
(2) 4-Phospho-L-aspartate => L-Aspartate 4-semialdehyde. L-Aspartate 4-semialdehyde + Orthophosphate + NADP+ <=> 4-Phospho-L-aspartate + NADPH + H+ (R02291, EC 1.2.1.11). Catalysed by aspartate-semialdehyde dehydrogenase: asd (H7846_16455).
(3) L-Aspartate 4-semialdehyde => (2S,4S)-4-Hydroxy-2,3,4,5-tetrahydrodipicolinate. L-Aspartate 4-semialdehyde + Pyruvate <=> (2S,4S)-4-Hydroxy-2,3,4,5-tetrahydrodipicolinate + H2O (R10147, EC 4.3.3.7). Catalysed by 4-hydroxy-tetrahydrodipicolinate synthase: H7846_16475.
(4) (2S,4S)-4-Hydroxy-2,3,4,5-tetrahydrodipicolinate => 2,3,4,5-Tetrahydrodipicolinate. 2,3,4,5-Tetrahydrodipicolinate + NAD+ + H2O <=> (2S,4S)-4-Hydroxy-2,3,4,5-tetrahydrodipicolinate + NADH + H+ (R04198, EC 1.17.1.8). Catalysed by 4-hydroxy-tetrahydrodipicolinate reductase: dapB (H7846_16465). Alternatively: 2,3,4,5-Tetrahydrodipicolinate + NADP+ + H2O <=> (2S,4S)-4-Hydroxy-2,3,4,5-tetrahydrodipicolinate + NADPH + H+ (R04199, EC 1.17.1.8). Catalysed by 4-hydroxy-tetrahydrodipicolinate reductase: dapB.
(5) 2,3,4,5-Tetrahydrodipicolinate => N-Succinyl-2-L-amino-6-oxoheptanedioate. Succinyl-CoA + 2,3,4,5-Tetrahydrodipicolinate + H2O <=> CoA + N-Succinyl-2-L-amino-6-oxoheptanedioate (R04365, EC 2.3.1.117). Catalysed by 2,3,4,5-tetrahydropyridine-2,6-dicarboxylate N-succinyltransferase: H7846_16480.
(6) N-Succinyl-2-L-amino-6-oxoheptanedioate => N-Succinyl-LL-2,6-diaminoheptanedioate. N-Succinyl-LL-2,6-diaminoheptanedioate + 2-Oxoglutarate <=> N-Succinyl-2-L-amino-6-oxoheptanedioate + L-Glutamate (R04475, EC 2.6.1.17). Catalysed by acetylornithine/N-succinyldiaminopimelate aminotransferase: H7846_11015.
(7) N-Succinyl-LL-2,6-diaminoheptanedioate => LL-2,6-Diaminoheptanedioate. N-Succinyl-LL-2,6-diaminoheptanedioate + H2O <=> Succinate + LL-2,6-Diaminoheptanedioate (R02734, EC 3.5.1.18). Catalysed by succinyl-diaminopimelate desuccinylase: H7846_02865.
(8) LL-2,6-Diaminoheptanedioate <=> meso-2,6-Diaminoheptanedioate (R02735, EC 5.1.1.7). Catalysed by diaminopimelate epimerase: dapF (H7846_04700).
(9) meso-2,6-Diaminoheptanedioate => L-Lysine. meso-2,6-Diaminoheptanedioate <=> L-Lysine + CO2 (R00451, EC 4.1.1.20). Catalysed by diaminopimelate decarboxylase: lysA (H7846_10135).

Glycolysis, core module involving three-carbon compounds (module M00002, complete in this genome)
(1) Glycerone phosphate <=> D-Glyceraldehyde 3-phosphate. D-Glyceraldehyde 3-phosphate <=> Glycerone phosphate (R01015, EC 5.3.1.1). Catalysed by triosephosphate isomerase (TIM): H7846_13050.
(2) D-Glyceraldehyde 3-phosphate <=> 3-Phospho-D-glyceroyl phosphate. D-Glyceraldehyde 3-phosphate + Orthophosphate + NAD+ <=> 3-Phospho-D-glyceroyl phosphate + NADH + H+ (R01061, EC 1.2.1.12). Catalysed by glyceraldehyde 3-phosphate dehydrogenase (phosphorylating): gap (H7846_13025).
(3) 3-Phospho-D-glyceroyl phosphate <=> 3-Phospho-D-glycerate. ATP + 3-Phospho-D-glycerate <=> ADP + 3-Phospho-D-glyceroyl phosphate (R01512, EC 2.7.2.3). Catalysed by phosphoglycerate kinase: H7846_13045.
(4) 3-Phospho-D-glycerate <=> 2-Phospho-D-glycerate. 2-Phospho-D-glycerate <=> 3-Phospho-D-glycerate (R01518, EC 5.4.2.12). Catalysed by 2,3-bisphosphoglycerate-independent phosphoglycerate mutase: H7846_09280.
(5) 2-Phospho-D-glycerate <=> Phosphoenolpyruvate. 2-Phospho-D-glycerate <=> Phosphoenolpyruvate + H2O (R00658, EC 4.2.1.11). Catalysed by enolase 1/2/3: eno (H7846_10910).
(6) Phosphoenolpyruvate => Pyruvate. ATP + Pyruvate <=> ADP + Phosphoenolpyruvate (R00200, EC 2.7.1.40). Catalysed by pyruvate kinase: pyk (H7846_06270).

Ornithine biosynthesis, glutamate => ornithine (module M00028, complete in this genome)
(1) L-Glutamate => N-Acetyl-L-glutamate. Acetyl-CoA + L-Glutamate <=> CoA + N-Acetyl-L-glutamate (R00259, EC 2.3.1.1). Catalysed by amino-acid N-acetyltransferase: H7846_11030; glutamate N-acetyltransferase / amino-acid N-acetyltransferase: argJ (H7846_10575).
(2) N-Acetyl-L-glutamate => N-Acetyl-L-glutamate 5-phosphate. ATP + N-Acetyl-L-glutamate <=> ADP + N-Acetyl-L-glutamate 5-phosphate (R02649, EC 2.7.2.8). Catalysed by acetylglutamate kinase: argB (H7846_11010).
(3) N-Acetyl-L-glutamate 5-phosphate => N-Acetyl-L-glutamate 5-semialdehyde. N-Acetyl-L-glutamate 5-semialdehyde + Orthophosphate + NADP+ <=> N-Acetyl-L-glutamate 5-phosphate + NADPH + H+ (R03443, EC 1.2.1.38). Catalysed by N-acetyl-gamma-glutamyl-phosphate reductase: argC (H7846_11005).
(4) N-Acetyl-L-glutamate 5-semialdehyde => N-Acetylornithine. N-Acetylornithine + 2-Oxoglutarate <=> N-Acetyl-L-glutamate 5-semialdehyde + L-Glutamate (R02283, EC 2.6.1.11). Catalysed by acetylornithine/N-succinyldiaminopimelate aminotransferase: H7846_11015.
(5) N-Acetylornithine => L-Ornithine. N-Acetylornithine + L-Glutamate <=> L-Ornithine + N-Acetyl-L-glutamate (R02282, EC 2.3.1.35). Catalysed by glutamate N-acetyltransferase / amino-acid N-acetyltransferase: argJ.

Pentose phosphate pathway, non-oxidative phase, fructose-6P => ribose-5P (module M00007, complete in this genome)
(1) D-Fructose 6-phosphate + D-Glyceraldehyde 3-phosphate <=> D-Erythrose 4-phosphate + D-Xylulose 5-phosphate (R01067, EC 2.2.1.1). Catalysed by transketolase: H7846_02290, tkt (H7846_05545).
(2) D-Erythrose 4-phosphate + D-Fructose 6-phosphate <=> Sedoheptulose 7-phosphate + D-Glyceraldehyde 3-phosphate. Sedoheptulose 7-phosphate + D-Glyceraldehyde 3-phosphate <=> D-Erythrose 4-phosphate + D-Fructose 6-phosphate (R08575, EC 2.2.1.2). Catalysed by transaldolase: H7846_01085.
(3) Sedoheptulose 7-phosphate + D-Glyceraldehyde 3-phosphate <=> D-Ribose 5-phosphate + D-Xylulose 5-phosphate (R01641, EC 2.2.1.1). Catalysed by transketolase: H7846_02290, tkt.
(4) D-Xylulose 5-phosphate <=> D-Ribulose 5-phosphate. D-Ribulose 5-phosphate <=> D-Xylulose 5-phosphate (R01529, EC 5.1.3.1). Catalysed by ribulose-phosphate 3-epimerase: H7846_15820.
(5) D-Ribulose 5-phosphate <=> D-Ribose 5-phosphate. D-Ribose 5-phosphate <=> D-Ribulose 5-phosphate (R01056, EC 5.3.1.6). Catalysed by ribose 5-phosphate isomerase A: rpiA (H7846_02325).

Citrate cycle, first carbon oxidation, oxaloacetate => 2-oxoglutarate (module M00010, complete in this genome)
(1) Oxaloacetate + Acetyl-CoA => Citrate. Citrate + CoA <=> Acetyl-CoA + H2O + Oxaloacetate (R00351, EC 2.3.3.5). Catalysed by 2-methylcitrate synthase: H7846_04895.
(2) Citrate => Isocitrate. Citrate <=> cis-Aconitate + H2O (R01325, EC 4.2.1.3). Catalysed by aconitate hydratase A / 2-methylisocitrate dehydratase: acnA (H7846_17560). Then: Isocitrate <=> cis-Aconitate + H2O (R01900, EC 4.2.1.3). Catalysed by aconitate hydratase A / 2-methylisocitrate dehydratase: acnA. Alternatively: Citrate <=> Isocitrate (R01324, EC 4.2.1.3). Catalysed by aconitate hydratase A / 2-methylisocitrate dehydratase: acnA.
(3) Isocitrate => 2-Oxoglutarate. Isocitrate + NADP+ <=> Oxalosuccinate + NADPH + H+ (R01899, EC 1.1.1.42). Catalysed by isocitrate dehydrogenase: H7846_08520. Then: Oxalosuccinate <=> 2-Oxoglutarate + CO2 (R00268, EC 1.1.1.42). Catalysed by isocitrate dehydrogenase: H7846_08520. Alternatively: Isocitrate + NADP+ <=> 2-Oxoglutarate + CO2 + NADPH + H+ (R00267, EC 1.1.1.42). Catalysed by isocitrate dehydrogenase: H7846_08520. Alternatively: Isocitrate + NAD+ <=> 2-Oxoglutarate + CO2 + NADH + H+ (R00709, EC 1.1.1.41). Catalysed by isocitrate dehydrogenase (NAD+): H7846_16445.

Arginine biosynthesis, ornithine => arginine (module M00844, complete in this genome)
(1) Carbamoyl phosphate + L-Ornithine => L-Citrulline. Carbamoyl phosphate + L-Ornithine <=> Orthophosphate + L-Citrulline (R01398, EC 2.1.3.3). Catalysed by ornithine carbamoyltransferase: argF (H7846_11020).
(2) L-Citrulline + L-Aspartate => N-(L-Arginino)succinate. ATP + L-Citrulline + L-Aspartate <=> AMP + Diphosphate + N-(L-Arginino)succinate (R01954, EC 6.3.4.5). Catalysed by argininosuccinate synthase: argG (H7846_13785).
(3) N-(L-Arginino)succinate => L-Arginine + Fumarate. N-(L-Arginino)succinate <=> Fumarate + L-Arginine (R01086, EC 4.3.2.1). Catalysed by argininosuccinate lyase: argH (H7846_11025).

Tryptophan biosynthesis, chorismate => tryptophan (module M00023, partly present)
(1) Chorismate => Anthranilate. Chorismate + Ammonia <=> Anthranilate + Pyruvate + H2O (R00985, EC 4.1.3.27). Catalysed by anthranilate synthase component I: trpE (H7846_16630). Alternatively: Chorismate + L-Glutamine <=> Anthranilate + Pyruvate + L-Glutamate (R00986, EC 4.1.3.27). Catalysed by anthranilate synthase component I: trpE.
(2) Anthranilate => N-(5-Phospho-D-ribosyl)anthranilate. N-(5-Phospho-D-ribosyl)anthranilate + Diphosphate <=> Anthranilate + 5-Phospho-alpha-D-ribose 1-diphosphate (R01073, EC 2.4.2.18). Catalysed by anthranilate phosphoribosyltransferase: trpD (H7846_03870).
(3) N-(5-Phospho-D-ribosyl)anthranilate <=> 1-(2-Carboxyphenylamino)-1-deoxy-D-ribulose 5-phosphate (R03509, EC 5.3.1.24). Catalysed by phosphoribosylanthranilate isomerase: H7846_04360.
(4) 1-(2-Carboxyphenylamino)-1-deoxy-D-ribulose 5-phosphate => Indoleglycerol phosphate. 1-(2-Carboxyphenylamino)-1-deoxy-D-ribulose 5-phosphate <=> Indoleglycerol phosphate + CO2 + H2O (R03508, EC 4.1.1.48). Catalysed by indole-3-glycerol phosphate synthase: trpC (H7846_04355).
(5) Indoleglycerol phosphate => L-Tryptophan. L-Serine + Indoleglycerol phosphate <=> L-Tryptophan + D-Glyceraldehyde 3-phosphate + H2O (R02722, EC 4.2.1.20). Catalysed by tryptophan synthase alpha chain: H7846_17470; tryptophan synthase beta chain: trpB (H7846_17465).

Histidine biosynthesis, PRPP => histidine (module M00026, partly present)
(1) 5-Phospho-alpha-D-ribose 1-diphosphate => 1-(5-Phospho-D-ribosyl)-ATP. 1-(5-Phospho-D-ribosyl)-ATP + Diphosphate <=> ATP + 5-Phospho-alpha-D-ribose 1-diphosphate (R01071, EC 2.4.2.17). Catalysed by ATP phosphoribosyltransferase: H7846_05660.
(2) 1-(5-Phospho-D-ribosyl)-ATP => Phosphoribosyl-AMP. Reaction R04035. No gene is listed for this step.
(3) Phosphoribosyl-AMP => 5-(5-Phospho-D-ribosylaminoformimino)-1-(5-phosphoribosyl)-imidazole-4-carboxamide. Phosphoribosyl-AMP + H2O <=> 5-(5-Phospho-D-ribosylaminoformimino)-1-(5-phosphoribosyl)-imidazole-4-carboxamide (R04037, EC 3.5.4.19). Catalysed by phosphoribosyl-AMP cyclohydrolase: hisI (H7846_05665).
(4) 5-(5-Phospho-D-ribosylaminoformimino)-1-(5-phosphoribosyl)-imidazole-4-carboxamide <=> N-(5'-Phospho-D-1'-ribulosylformimino)-5-amino-1-(5''-phospho-D-ribosyl)-4-imidazolecarboxamide (R04640, EC 5.3.1.16). Catalysed by phosphoribosylformimino-5-aminoimidazole carboxamide ribotide isomerase: H7846_05625.
(5) N-(5'-Phospho-D-1'-ribulosylformimino)-5-amino-1-(5''-phospho-D-ribosyl)-4-imidazolecarboxamide => D-erythro-1-(Imidazol-4-yl)glycerol 3-phosphate. N-(5'-Phospho-D-1'-ribulosylformimino)-5-amino-1-(5''-phospho-D-ribosyl)-4-imidazolecarboxamide + L-Glutamine <=> D-erythro-1-(Imidazol-4-yl)glycerol 3-phosphate + 1-(5'-Phosphoribosyl)-5-amino-4-imidazolecarboxamide + L-Glutamate (R04558, EC 4.3.2.10). Catalysed by imidazole glycerol-phosphate synthase subunit HisF: hisF (H7846_05630); imidazole glycerol-phosphate synthase subunit HisH: hisH (H7846_05640).
(6) D-erythro-1-(Imidazol-4-yl)glycerol 3-phosphate => 3-(Imidazol-4-yl)-2-oxopropyl phosphate. D-erythro-1-(Imidazol-4-yl)glycerol 3-phosphate <=> 3-(Imidazol-4-yl)-2-oxopropyl phosphate + H2O (R03457, EC 4.2.1.19). Catalysed by imidazoleglycerol-phosphate dehydratase: hisB (H7846_05645).
(7) 3-(Imidazol-4-yl)-2-oxopropyl phosphate => L-Histidinol phosphate. L-Histidinol phosphate + 2-Oxoglutarate <=> 3-(Imidazol-4-yl)-2-oxopropyl phosphate + L-Glutamate (R03243, EC 2.6.1.9). Catalysed by histidinol-phosphate aminotransferase: hisC (H7846_05650).
(8) L-Histidinol phosphate => L-Histidinol. Reaction R03013. No gene is listed for this step.
(9) L-Histidinol => L-Histidinal. L-Histidinol + NAD+ <=> L-Histidinal + NADH + H+ (R03012, EC 1.1.1.23). Catalysed by histidinol dehydrogenase: hisD (H7846_05655).
(10) L-Histidinal => L-Histidine. L-Histidinal + H2O + NAD+ <=> L-Histidine + NADH + H+ (R01163, EC 1.1.1.23). Catalysed by histidinol dehydrogenase: hisD.

Methionine biosynthesis, aspartate => homoserine => methionine (module M00017, partly present)
(1) L-Aspartate => 4-Phospho-L-aspartate. Reaction R00480 (lysC), as in step 1 of module M00016.
(2) 4-Phospho-L-aspartate => L-Aspartate 4-semialdehyde. Reaction R02291 (asd), as in step 2 of module M00016.
(3) L-Aspartate 4-semialdehyde => L-Homoserine. L-Homoserine + NAD+ <=> L-Aspartate 4-semialdehyde + NADH + H+ (R01773, EC 1.1.1.3). Catalysed by homoserine dehydrogenase: H7846_14435. Alternatively: L-Homoserine + NADP+ <=> L-Aspartate 4-semialdehyde + NADPH + H+ (R01775, EC 1.1.1.3). Catalysed by homoserine dehydrogenase: H7846_14435.
(4) L-Homoserine => O-Succinyl-L-homoserine. Reaction R01777. No gene is listed for this step.
(5) O-Succinyl-L-homoserine => L-Cystathionine. Reaction R03260. No gene is listed for this step.
(6) From the product of step 3: L-Homoserine => O-Phospho-L-homoserine. Reaction R01771. No gene is listed for this step.
(7) O-Phospho-L-homoserine => L-Cystathionine. Reaction R13363. No gene is listed for this step.
(8) L-Cystathionine => L-Homocysteine. Reaction R01286. No gene is listed for this step.
(9) L-Homocysteine => L-Methionine. 5-Methyltetrahydrofolate + L-Homocysteine <=> Tetrahydrofolate + L-Methionine (R00946, EC 2.1.1.13). Catalysed by 5-methyltetrahydrofolate--homocysteine methyltransferase: metH (H7846_09885); methionine synthase / methylenetetrahydrofolate reductase (NADH): H7846_13885. Alternatively: 5-Methyltetrahydropteroyltri-L-glutamate + L-Homocysteine <=> Tetrahydropteroyltri-L-glutamate + L-Methionine (R04405, EC 2.1.1.14). Catalysed by 5-methyltetrahydropteroyltriglutamate--homocysteine methyltransferase: metE (H7846_12040).

Shikimate pathway, phosphoenolpyruvate + erythrose-4P => chorismate (module M00022, partly present)
(1) Phosphoenolpyruvate + D-Erythrose 4-phosphate => 2-Dehydro-3-deoxy-D-arabino-heptonate 7-phosphate. Phosphoenolpyruvate + D-Erythrose 4-phosphate + H2O <=> 2-Dehydro-3-deoxy-D-arabino-heptonate 7-phosphate + Orthophosphate (R01826, EC 2.5.1.54). Catalysed by 3-deoxy-7-phosphoheptulonate synthase: H7846_00955; 3-deoxy-7-phosphoheptulonate synthase: aroF (H7846_17480).
(2) 2-Dehydro-3-deoxy-D-arabino-heptonate 7-phosphate => 3-Dehydroquinate. 2-Dehydro-3-deoxy-D-arabino-heptonate 7-phosphate <=> 3-Dehydroquinate + Orthophosphate (R03083, EC 4.2.3.4). Catalysed by 3-dehydroquinate synthase: aroB (H7846_07145).
(3) 3-Dehydroquinate => 3-Dehydroshikimate. Reaction R03084. No gene is listed for this step.
(4) 3-Dehydroshikimate => Shikimate. Reaction R02413. No gene is listed for this step.
(5) Shikimate => Shikimate 3-phosphate. Reaction R02412. No gene is listed for this step.
(6) Shikimate 3-phosphate => 5-O-(1-Carboxyvinyl)-3-phosphoshikimate. Phosphoenolpyruvate + Shikimate 3-phosphate <=> Orthophosphate + 5-O-(1-Carboxyvinyl)-3-phosphoshikimate (R03460, EC 2.5.1.19). Catalysed by 3-phosphoshikimate 1-carboxyvinyltransferase: aroA (H7846_09665).
(7) 5-O-(1-Carboxyvinyl)-3-phosphoshikimate => Chorismate. 5-O-(1-Carboxyvinyl)-3-phosphoshikimate <=> Chorismate + Orthophosphate (R01714, EC 4.2.3.5). Catalysed by chorismate synthase: aroC (H7846_07100).

Phenylalanine biosynthesis, chorismate => phenylpyruvate => phenylalanine (module M00024, partly present)
(1) Chorismate <=> Prephenate (R01715, EC 5.4.99.5). Catalysed by chorismate mutase: pheA (H7846_17475).
(2) Prephenate => Phenylpyruvate. Prephenate <=> Phenylpyruvate + H2O + CO2 (R01373, EC 4.2.1.51). Catalysed by prephenate dehydratase: H7846_07280.
(3) Phenylpyruvate => L-Phenylalanine. L-Phenylalanine + 2-Oxoglutarate <=> Phenylpyruvate + L-Glutamate (R00694, EC 2.6.1.1, 2.6.1.9). Catalysed by aspartate aminotransferase: H7846_04615; histidinol-phosphate aminotransferase: hisC.

Tyrosine biosynthesis, chorismate => HPP => tyrosine (module M00025, partly present)
(1) Chorismate => Prephenate. Reaction R01715 (pheA), as in step 1 of module M00024.
(2) Prephenate => 3-(4-Hydroxyphenyl)pyruvate. Prephenate + NAD+ <=> 3-(4-Hydroxyphenyl)pyruvate + CO2 + NADH + H+ (R01728, EC 1.3.1.12). Catalysed by prephenate dehydrogenase: H7846_17485.
(3) 3-(4-Hydroxyphenyl)pyruvate => L-Tyrosine. L-Tyrosine + 2-Oxoglutarate <=> 3-(4-Hydroxyphenyl)pyruvate + L-Glutamate (R00734, EC 2.6.1.1, 2.6.1.9). Catalysed by aspartate aminotransferase: H7846_04615; histidinol-phosphate aminotransferase: hisC.

Isoleucine biosynthesis, pyruvate => 2-oxobutanoate (module M00535, partly present)
(1) Pyruvate => (R)-2-Methylmalate. Reaction R07399. No gene is listed for this step.
(2) (R)-2-Methylmalate => 2-Methylmaleate. (R)-2-Methylmalate <=> 2-Methylmaleate + H2O (R03896, EC 4.2.1.35). Catalysed by 3-isopropylmalate/(R)-2-methylmalate dehydratase large subunit: leuC (H7846_15170); 3-isopropylmalate/(R)-2-methylmalate dehydratase small subunit: leuD (H7846_15175).
(3) 2-Methylmaleate => D-erythro-3-Methylmalate. 2-Methylmaleate + H2O <=> D-erythro-3-Methylmalate (R03898, EC 4.2.1.35). Catalysed by 3-isopropylmalate/(R)-2-methylmalate dehydratase large subunit: leuC; 3-isopropylmalate/(R)-2-methylmalate dehydratase small subunit: leuD.
(4) D-erythro-3-Methylmalate => 2-Oxobutanoate. 2-Oxobutanoate + CO2 + NADH + H+ <=> D-erythro-3-Methylmalate + NAD+ (R00994, EC 1.1.1.85). Catalysed by 3-isopropylmalate dehydrogenase: leuB (H7846_02790), leuB (H7846_15155).

Further reactions
* L-Threonine => 2-Oxobutanoate. L-Threonine <=> 2-Oxobutanoate + Ammonia (R00996, EC 4.3.1.19). Catalysed by threonine dehydratase: H7846_03455, H7846_17490.
* L-Methionine => S-Adenosyl-L-methionine. Orthophosphate + Diphosphate + S-Adenosyl-L-methionine <=> ATP + L-Methionine + H2O (R00177, EC 2.5.1.6). Catalysed by S-adenosylmethionine synthetase: H7846_05700.
* L-Cystathionine => L-Cysteine. L-Cystathionine + H2O <=> L-Cysteine + Ammonia + 2-Oxobutanoate (R01001, EC 4.4.1.1). Catalysed by cystathionine gamma-lyase: H7846_14375; cystathionine gamma-lyase / homocysteine desulfhydrase: H7846_07325.
* O-Phospho-L-homoserine => L-Threonine. O-Phospho-L-homoserine + H2O <=> L-Threonine + Orthophosphate (R01466, EC 4.2.3.1). Catalysed by threonine synthase: thrC (H7846_08425), H7846_09895, H7846_16420.
* D-Fructose 6-phosphate <=> D-Fructose 1,6-bisphosphate. ATP + D-Fructose 6-phosphate <=> ADP + D-Fructose 1,6-bisphosphate (R00756, EC 2.7.1.11). Catalysed by ATP-dependent phosphofructokinase / diphosphate-dependent phosphofructokinase: H7846_10970.
* (S)-1-Pyrroline-5-carboxylate => L-Proline. L-Proline + NADP+ <=> (S)-1-Pyrroline-5-carboxylate + NADPH + H+ (R01251, EC 1.5.1.2). Catalysed by pyrroline-5-carboxylate reductase: proC (H7846_08385).
* 3-Phospho-D-glycerate <=> 3-Phosphonooxypyruvate. 3-Phospho-D-glycerate + NAD+ <=> 3-Phosphonooxypyruvate + NADH + H+ (R01513, EC 1.1.1.95). Catalysed by D-3-phosphoglycerate dehydrogenase / 2-oxoglutarate reductase: H7846_17785.
* L-Arogenate => L-Phenylalanine. L-Arogenate <=> L-Phenylalanine + H2O + CO2 (R00691, EC 4.2.1.51). Catalysed by prephenate dehydratase: H7846_07280.
* O-Acetyl-L-serine + Hydrogen sulfide => L-Cysteine. O-Acetyl-L-serine + Hydrogen sulfide <=> L-Cysteine + Acetate (R00897, EC 2.5.1.47). Catalysed by cysteine synthase: H7846_02075.
* D-Ribose 5-phosphate => 5-Phospho-alpha-D-ribose 1-diphosphate. ATP + D-Ribose 5-phosphate <=> AMP + 5-Phospho-alpha-D-ribose 1-diphosphate (R01049, EC 2.7.6.1). Catalysed by ribose-phosphate pyrophosphokinase: H7846_02700.
* 3-Methyl-2-oxobutanoic acid => alpha-Isopropylmalate. alpha-Isopropylmalate + CoA <=> Acetyl-CoA + 3-Methyl-2-oxobutanoic acid + H2O (R01213, EC 2.3.3.13). Catalysed by 2-isopropylmalate synthase: H7846_15150.
* alpha-Isopropylmalate => (2R,3S)-3-Isopropylmalate. (2R,3S)-3-Isopropylmalate <=> alpha-Isopropylmalate (R10170, EC 4.2.1.33). Catalysed by 3-isopropylmalate/(R)-2-methylmalate dehydratase large subunit: leuC; 3-isopropylmalate/(R)-2-methylmalate dehydratase small subunit: leuD.
* (2R,3S)-3-Isopropylmalate => 4-Methyl-2-oxopentanoate. (2R,3S)-3-Isopropylmalate + NAD+ <=> 4-Methyl-2-oxopentanoate + CO2 + NADH + H+ (R10052, EC 1.1.1.85). Catalysed by 3-isopropylmalate dehydrogenase: leuB.
* L-Aspartate <=> Oxaloacetate. L-Aspartate + 2-Oxoglutarate <=> Oxaloacetate + L-Glutamate (R00355, EC 2.6.1.1). Catalysed by aspartate aminotransferase: H7846_04615.
* L-Aspartate => L-Asparagine. ATP + L-Aspartate + L-Glutamine + H2O <=> AMP + Diphosphate + L-Asparagine + L-Glutamate (R00578, EC 6.3.5.4). Catalysed by asparagine synthase (glutamine-hydrolysing): asnB (H7846_00670).
* L-Glutamate => L-Glutamine. ATP + L-Glutamate + Ammonia <=> ADP + Orthophosphate + L-Glutamine (R00253, EC 6.3.1.2). Catalysed by glutamine synthetase: H7846_03350, H7846_08510.
* L-Threonine <=> Glycine. L-Threonine <=> Glycine + Acetaldehyde (R00751, EC 4.1.2.48). Catalysed by threonine aldolase: H7846_10795.
* Glycine <=> L-Serine. 5,10-Methylenetetrahydrofolate + Glycine + H2O <=> Tetrahydrofolate + L-Serine (R00945, EC 2.1.2.1). Catalysed by glycine hydroxymethyltransferase: H7846_01790.
* L-Serine => Pyruvate. L-Serine <=> Pyruvate + Ammonia (R00220, EC 4.3.1.17, 4.3.1.19). Catalysed by L-serine dehydratase: H7846_04920; threonine dehydratase: H7846_03455, H7846_17490.
* (S)-1-Pyrroline-5-carboxylate => L-Proline. L-Proline + NAD+ <=> (S)-1-Pyrroline-5-carboxylate + NADH + H+ (R01248, EC 1.5.1.2). Catalysed by pyrroline-5-carboxylate reductase: proC.
* O-Phospho-L-serine => L-Cysteine. O-Phospho-L-serine + Hydrogen sulfide <=> L-Cysteine + Orthophosphate (R07274, EC 2.5.1.47). Catalysed by cysteine synthase: H7846_02075.
* L-Phenylalanine => L-Tyrosine. Tetrahydrobiopterin + L-Phenylalanine + Oxygen <=> Dihydrobiopterin + L-Tyrosine + H2O (R01795, EC 1.14.16.1). Catalysed by phenylalanine-4-hydroxylase: H7846_11380.
* O-Acetyl-L-serine => S-Sulfo-L-cysteine. O-Acetyl-L-serine + Thiosulfate <=> S-Sulfo-L-cysteine + Acetate (R03132, EC 2.5.1.144). Catalysed by S-sulfo-L-cysteine synthase (O-acetyl-L-serine-dependent): H7846_14405.
* L-Histidinol => L-Histidine. L-Histidinol + 2 NAD+ + H2O <=> L-Histidine + 2 NADH + 2 H+ (R01158, EC 1.1.1.23). Catalysed by histidinol dehydrogenase: hisD.
* L-Leucine <=> 4-Methyl-2-oxopentanoate. L-Leucine + 2-Oxoglutarate <=> 4-Methyl-2-oxopentanoate + L-Glutamate (R01090, EC 2.6.1.42). Catalysed by branched-chain amino acid aminotransferase: H7846_03740.

Modules complete in this genome
* Valine/isoleucine biosynthesis, pyruvate => valine / 2-oxobutanoate => isoleucine (M00019)
* Ornithine biosynthesis, glutamate => ornithine (M00028)
* Citrate cycle, first carbon oxidation, oxaloacetate => 2-oxoglutarate (M00010)
* Glycolysis, core module involving three-carbon compounds (M00002)
* PRPP biosynthesis, ribose-5P => PRPP (M00005)
* Pentose phosphate pathway, non-oxidative phase, fructose-6P => ribose-5P (M00007)
* Lysine biosynthesis, succinyl-DAP pathway, aspartate => lysine (M00016)
* Isoleucine biosynthesis, threonine => 2-oxobutanoate => isoleucine (M00570)
* Leucine biosynthesis, 2-oxoisovalerate => 2-oxoisocaproate (M00432)
* Arginine biosynthesis, ornithine => arginine (M00844)
